# Cardiolipin Biosynthesis CL(10:0(3-OH)/14:0/10:0(3-OH)/14:0) (SMP0670911)

Organism: Escherichia coli (strain ATCC 55124 / KO11)
Category: Metabolite Pathway / Metabolic
Propagated by homology from SMP0631279

## Summary
Phospholipids are membrane components in E. coli. The major phospholipids of E. coli are phosphatidylethanolamine, phosphatidylglycerol, and cardiolipin. All phospholipids contain sn-glycerol-3-phosphate esterified with fatty acids at the sn-1 and sn-2 positions. The reaction starts from a glycerone phosphate (dihydroxyacetone phosphate) produced in glycolysis. The glycerone phosphate is transformed into an sn-glycerol 3-phosphate (glycerol 3 phosphate) by NADPH-driven glycerol-3-phosphate dehydrogenase. sn-Glycerol 3-phosphate is transformed to a 1-acyl-sn-glycerol 3-phosphate (lysophosphatidic acid). This can be achieved by an sn-glycerol-3-phosphate acyltransferase that interacts either with a long-chain acyl-CoA or with an acyl-[acp]. The 1-acyl-sn-glycerol 3-phosphate is transformed into a 1,2-diacyl-sn-glycerol 3-phosphate (phosphatidic acid) through a 1-acylglycerol-3-phosphate O-acyltransferase. This compound is then converted into a CPD-diacylglycerol through a CTP phosphatidate cytididyltransferase. CPD-diacylglycerol can be transformed either into an L-1-phosphatidylserine or an L-1-phosphatidylglycerol-phosphate through a phosphatidylserine synthase or a phosphatidylglycerophosphate synthase, respectively. The L-1-phosphatidylserine transforms into L-1-phosphatidylethanolamine through a phosphatidylserine decarboxylase. On the other hand, L-1-phosphatidylglycerol-phosphate gets transformed into an L-1-phosphatidyl-glycerol through a phosphatidylglycerophosphatase. These 2 products combine to produce a cardiolipin and an ethanolamine. The L-1 phosphatidyl-glycerol can also interact with cardiolipin synthase resulting in a glycerol and a cardiolipin.